A KEGG organism pathway
Organism: Lactococcus lactis subsp. cremoris UC509.9 (Prokaryotes > Bacteria > Bacilli > Lactococcus)
The steps and any description are KEGG's general ones. This genome's genes are matched to them by orthology.

[Reaction sequence 1]
Step 1: 5-(2-Hydroxyethyl)-4-methylthiazole => 4-Methyl-5-(2-phosphooxyethyl)thiazole. ATP + 5-(2-Hydroxyethyl)-4-methylthiazole <=> ADP + 4-Methyl-5-(2-phosphooxyethyl)thiazole (R04448, EC 2.7.1.50). Catalysed by hydroxyethylthiazole kinase: thiM (uc509_1269).
Step 2: New starting compound: 4-Amino-5-hydroxymethyl-2-methylpyrimidine => 4-Amino-2-methyl-5-(phosphooxymethyl)pyrimidine. ATP + 4-Amino-5-hydroxymethyl-2-methylpyrimidine <=> ADP + 4-Amino-2-methyl-5-(phosphooxymethyl)pyrimidine (R03471, EC 2.7.1.49). Catalysed by hydroxymethylpyrimidine/phosphomethylpyrimidine kinase: thiD2 (uc509_1268).
Step 3: 4-Amino-2-methyl-5-(phosphooxymethyl)pyrimidine => 4-Amino-5-hydroxymethyl-2-methylpyrimidine diphosphate. ATP + 4-Amino-2-methyl-5-(phosphooxymethyl)pyrimidine <=> ADP + 4-Amino-5-hydroxymethyl-2-methylpyrimidine diphosphate (R04509, EC 2.7.4.7). Catalysed by hydroxymethylpyrimidine/phosphomethylpyrimidine kinase: thiD2.
Step 4: 4-Amino-5-hydroxymethyl-2-methylpyrimidine diphosphate + 4-Methyl-5-(2-phosphooxyethyl)thiazole => Thiamin monophosphate. 4-Amino-5-hydroxymethyl-2-methylpyrimidine diphosphate + 4-Methyl-5-(2-phosphooxyethyl)thiazole <=> Diphosphate + Thiamin monophosphate (R03223, EC 2.5.1.3). Catalysed by thiamine-phosphate pyrophosphorylase: thiE (uc509_1267).

[Further reactions]
Adenylyl-[sulfur-carrier protein] => Thiocarboxy-[sulfur-carrier protein]. [Enzyme]-S-sulfanylcysteine + Adenylyl-[sulfur-carrier protein] + Reduced acceptor <=> AMP + Thiocarboxy-[sulfur-carrier protein] + [Enzyme]-cysteine + Acceptor (R07461, EC 2.8.1.4). Catalysed by tRNA uracil 4-sulfurtransferase: thiI (uc509_0399).
4-Amino-5-hydroxymethyl-2-methylpyrimidine diphosphate + 2-(2-Carboxy-4-methylthiazol-5-yl)ethyl phosphate => Thiamin monophosphate. 4-Amino-5-hydroxymethyl-2-methylpyrimidine diphosphate + 2-(2-Carboxy-4-methylthiazol-5-yl)ethyl phosphate <=> Thiamin monophosphate + Diphosphate + CO2 (R10712, EC 2.5.1.3). Catalysed by thiamine-phosphate pyrophosphorylase: thiE.
Thiamin monophosphate => Thiamine. Thiamin monophosphate + H2O <=> Thiamine + Orthophosphate (R02135, EC 3.1.3.100). Catalysed by ribosome biogenesis GTPase / thiamine phosphate phosphatase: uc509_1904.
Thiamine => Thiamin diphosphate. ATP + Thiamine <=> AMP + Thiamin diphosphate (R00619, EC 2.7.6.2). Catalysed by thiamine pyrophosphokinase: thiN (uc509_1782).
Thiamin diphosphate => Thiamin monophosphate. Thiamin diphosphate + H2O <=> Thiamin monophosphate + Orthophosphate (R00615, EC 3.6.1.-). Catalysed by ribosome biogenesis GTPase / thiamine phosphate phosphatase: uc509_1904.
Thiamin diphosphate => Thiamin triphosphate. Thiamin diphosphate + ADP <=> Thiamin triphosphate + AMP (R11319, EC 2.7.4.3). Catalysed by adenylate kinase: adk (uc509_2057).
Thiamine => 4-Amino-5-hydroxymethyl-2-methylpyrimidine + 5-(2-Hydroxyethyl)-4-methylthiazole. Thiamine + H2O <=> 4-Amino-5-hydroxymethyl-2-methylpyrimidine + 5-(2-Hydroxyethyl)-4-methylthiazole + H+ (R02133, EC 3.5.99.2). Catalysed by thiaminase (transcriptional activator TenA): tenA (uc509_1733).
4-Amino-5-aminomethyl-2-methylpyrimidine => 4-Amino-5-hydroxymethyl-2-methylpyrimidine. 4-Amino-5-aminomethyl-2-methylpyrimidine + H2O <=> 4-Amino-5-hydroxymethyl-2-methylpyrimidine + Ammonia (R09993, EC 3.5.99.2). Catalysed by thiaminase (transcriptional activator TenA): tenA.
D-Glyceraldehyde 3-phosphate + Pyruvate => 1-Deoxy-D-xylulose 5-phosphate. Pyruvate + D-Glyceraldehyde 3-phosphate <=> 1-Deoxy-D-xylulose 5-phosphate + CO2 (R05636, EC 2.2.1.7). Catalysed by 1-deoxy-D-xylulose-5-phosphate synthase: dxsB (uc509_1441), dxsB (uc509_1625).
[Enzyme]-cysteine + L-Cysteine => [Enzyme]-S-sulfanylcysteine. [Enzyme]-cysteine + L-Cysteine <=> [Enzyme]-S-sulfanylcysteine + L-Alanine (R07460, EC 2.8.1.7). Catalysed by cysteine desulfurase: nifZ (uc509_0536), nifS (uc509_1817).

This pathway is Thiamine metabolism - Lactococcus lactis subsp. cremoris UC509.9.
KEGG pathway lli00730
Class: Metabolism > Metabolism of cofactors and vitamins

[Modules complete in this genome]
Thiamine salvage pathway, HMP/HET => TMP (M00899)
